iCV675 (Cecilio8422/iHol_GSMM): genome-scale metabolic model of an organism or community that the file does not name
File iCV675.xml in the GitHub repository Cecilio8422/iHol_GSMM.

The model has 1125 reactions, 1036 metabolites and 675 genes. Metabolites by compartment: boundary 790, d 187, extracellular space 59.

Subsystems (reactions, genes):
- Cofactor and Prosthetic Group Biosynthesis: 160, 122
- Glycerophospholipid Metabolism: 105, 15
- Cell Envelope Biosynthesis: 100, 37
- Transport, Inner Membrane: 100, 73
- Nucleotide Salvage Pathway: 73, 33
- Inorganic Ion Transport and Metabolism: 65, 27
- Exchange: 54, 0
- Lipopolysaccharide Biosynthesis / Recycling: 46, 30
- Membrane Lipid Metabolism: 37, 15
- Alternate Carbon Metabolism: 33, 48
- Transport, Outer Membrane Porin: 26, 6
- Arginine and Proline Metabolism: 25, 25
- Purine and Pyrimidine Biosynthesis: 24, 22
- tRNA Charging: 20, 22
- Tyrosine, Tryptophan, and Phenylalanine Metabolism: 19, 20
- Fatty acid biosynthesis: 18, 10
- Transport, Outer Membrane: 17, 10
- Valine, Leucine, and Isoleucine Metabolism: 16, 15
- Oxidative Phosphorylation: 16, 47
- Murein Recycling: 16, 4
- Murein Biosynthesis: 15, 9
- Glycolysis/Gluconeogenesis: 14, 18
- Threonine and Lysine Metabolism: 13, 13
- Methionine Metabolism: 11, 10
- Histidine Metabolism: 10, 11
- Pentose Phosphate Pathway: 10, 10
- Cysteine Metabolism: 10, 12
- Glycerolipid synthesis: 10, 2
- Citric Acid Cycle: 9, 13
- Glycine and Serine Metabolism: 8, 8
- Folate Metabolism: 8, 9
- Anaplerotic Reactions: 7, 9
- Unassigned: 7, 4
- Alanine and Aspartate Metabolism: 7, 9
- Glutamate Metabolism: 6, 6
- Pyruvate Metabolism: 5, 5
- Methylglyoxal Metabolism: 4, 2
- Rhizoxin production: 1, 7

Biomass reaction Biomass B. rhizoxinica: 0.095 Ornithine_lipid_(18:1_18:1) [boundary] + 0.012 Ornithine_lipid_(3-OH-16:0-2-OH-18:1) [boundary] + 0.461 L-Alanine [boundary] + 0.117 AMP [boundary] + 0.29 L-Arginine [boundary] + 0.103 L-Asparagine [boundary] + 0.203 L-Aspartate [boundary] + 59.81 ATP [boundary] + 2e-06 Biotin [boundary] + 0.003 cardiolipin (tetrahexadecanoyl, n-C16:0) [d] + 0.001 clpn170cyc [boundary] + 0.009 cardiolipin (tetraoctadec-11-enoyl, n-C18:1) [d] + 0.003 clpn190cyc [boundary] + 0.177 CMP [boundary] + 0.0184 core oligosaccharide lipid A [boundary] + 0.045 L-Cysteine [boundary] + 0.019 dAMP [boundary] + 0.031 dCMP [boundary] + 0.027 dGMP [boundary] + 0.019 dTMP [boundary] + 0.159 L-Glutamine [boundary] + 0.185 L-Glutamate [boundary] + 0.282 Glycine [boundary] + 3e-05 Glycogen C6H10O5 [boundary] + 0.193 GMP [boundary] + 59.81 H2O [boundary] + 0.098 L-Histidine [boundary] + 0.172 L-Isoleucine [boundary] + 0.385 L-Leucine [boundary] + 0.115 L-Lysine [boundary] + 0.089 L-Methionine [boundary] + 0.0534 two disacharide linked murein units, pentapeptide crosslinked tetrapeptide (A2pm->D-ala) (middle of chain) [d] + 0.015 phosphatidylethanolamine (dihexadecanoyl, n-C16:0) [boundary] + 0.006 pe170cyc [boundary] + 0.037 phosphatidylethanolamine (dioctadec-11-enoyl, n-C18:1) [boundary] + 0.011 pe190cyc [boundary] + 0.005 Phosphatidylglycerol (dihexadecanoyl, n-C16:0) [boundary] + 0.002 pg170cyc [boundary] + 0.011 Phosphatidylglycerol (dioctadec-11-enoyl, n-C18:1) [boundary] + 0.003 pg190cyc [boundary] + 0.124 L-Phenylalanine [boundary] + 0.000223 Protoheme [boundary] + 0.2 L-Proline [boundary] + 0.0959 Putrescine [boundary] + 0.000223 Pyridoxal 5'-phosphate [boundary] + 0.000223 Riboflavin [boundary] + 0.212 L-Serine [boundary] + 0.000223 Thiamine diphosphate [boundary] + 0.197 L-Threonine [boundary] + 0.052 L-Tryptophan [boundary] + 0.092 L-Tyrosine [boundary] + 0.118 UMP [boundary] + 0.274 L-Valine [boundary] => 59.81 ADP [boundary] + 59.81 H+ [boundary] + 59.81 Phosphate [boundary] + 0.7 Diphosphate [boundary]